KBase model GCF_000829315.1: Peptidoglycan biosynthesis
Organism: Wolbachia endosymbiont of Cimex lectularius
5 reactions and 2 genes.
The model file names no subsystems; reactions are grouped by the subsystem or pathway that their identifiers have in BiGG, VMH, KEGG or MetaCyc, so a group may be only a fragment of its pathway.

1. Undecaprenyl-diphosphate phosphohydrolase, EC 3.6.1.27
   H2O + Bactoprenyl diphosphate -> Phosphate + 2 H+ + Undecaprenylphosphate  (cytosol)
   KEGG R05627

2. UDPMurAc(oyl-L-Ala-D-gamma-Glu-L-Lys-D-Ala-D-Ala):undecaprenyl-phosphate phospho-N-acetylmuramoyl-pentapeptide-transferase, EC 2.7.8.13
   Undecaprenylphosphate + UDPMurAc(oyl-L-Ala-D-gamma-Glu-L-Lys-D-Ala-D-Ala) <-> UMP + MurAc(oyl-L-Ala-D-gamma-Glu-L-Lys-D-Ala-D-Ala)-diphospho- undecaprenol  (cytosol)
   Genes: WCLE_RS02625
   KEGG R05629

3. UDP-N-acetylmuramoyl-L-alanyl-gamma-D-glutamyl-meso-2,6-diaminopimeloyl-D-alanyl-D-alanine:undecaprenyl-phosphate phospho-N-acetylmuramoyl-pentapeptide-transferase, EC 2.7.8.13
   Undecaprenylphosphate + UDP-N-acetylmuramoyl-L-alanyl-D-glutamyl-6-carboxy-L-lysyl-D-alanyl- D-alanine <-> UMP + Undecaprenyl-diphospho-N-acetylmuramoyl-L-alanyl-D-glutamyl-meso-2-6-diaminopimeloyl-D-alanyl-D-alanine  (cytosol)
   Genes: WCLE_RS02625
   KEGG R05630

4. UDP-N-acetyl-D-glucosamine:undecaprenyl-diphospho-N-acetylmuramoyl-L-alanyl-gamma-D-glutamyl-meso-2,6-diaminopimeloyl-D-alanyl-D-alanine 4-beta-N-acetylglucosaminlytransferase, EC 2.4.1.227
   UDP-N-acetylglucosamine + Undecaprenyl-diphospho-N-acetylmuramoyl-L-alanyl-D-glutamyl-meso-2-6-diaminopimeloyl-D-alanyl-D-alanine <-> UDP + Undecaprenyl-diphospho-N-acetylmuramoyl--N-acetylglucosamine-L-ala-D-glu-meso-2-6-diaminopimeloyl-D-ala-D-ala  (cytosol)
   Genes: WCLE_RS06005
   KEGG R05032

5. UDP-N-acetyl-D-glucosamine:N-acetyl-alpha-D-muramyl(oyl-L-Ala-gamma-D-Glu-L-Lys-D-Ala-D-Ala)-diphosphoundecaprenol 4-beta-N-acetylglucosaminlytransferase, EC 2.4.1.227
   UDP-N-acetylglucosamine + MurAc(oyl-L-Ala-D-gamma-Glu-L-Lys-D-Ala-D-Ala)-diphospho- undecaprenol <-> UDP + Undecaprenyl-diphospho-N-acetylmuramoyl-(N-acetylglucosamine)-L-alanyl-gamma-D-glutamyl-L-lysyl-D-alanyl-D-alanine  (cytosol)
   Genes: WCLE_RS06005
   KEGG R05662

Genes: WCLE_RS06005, WCLE_RS02625